Pyruvate metabolism in an organism or community that the file does not name
Subsystem of Terrisporobacter.1_gf (freiburgermsu/MSCommunity), a genome-scale metabolic model of an organism or community that the file does not name. It holds 8 reactions and 9 genes.
The model file names no subsystems; reactions are grouped by the subsystem or pathway that their identifiers have in BiGG, VMH, KEGG or MetaCyc, so a group may be only a fragment of its pathway.

- Oxaloacetate + H+ -> CO2 + Pyruvate in the cytosol. oxaloacetate carboxy-lyase (pyruvate-forming) (EC 1.1.1.38, 1.1.1.40, 4.1.1.112), encoded by a039c1ac15b3f4bc5cf1db8a5f1cc0fd_344.
- NAD + D-Lactate <-> NADH + Pyruvate + H+ in the cytosol. (R)-Lactate:NAD+ oxidoreductase (EC 1.1.1.28), encoded by a039c1ac15b3f4bc5cf1db8a5f1cc0fd_5331.
- ATP + Phosphate + Pyruvate -> PPi + AMP + Phosphoenolpyruvate + 2 H+ in the cytosol. ATP:pyruvate,phosphate phosphotransferase (EC 2.7.9.1), encoded by a039c1ac15b3f4bc5cf1db8a5f1cc0fd_1817.
- CoA + Pyruvate -> Acetyl-CoA + Formate in the cytosol. Acetyl-CoA:formate C-acetyltransferase (EC 2.3.1.54), encoded by a039c1ac15b3f4bc5cf1db8a5f1cc0fd_653.
- 2 Cytochrome c3+ + L-Lactate -> Pyruvate + 2 H+ + 2 Cytochrome c2+ in the cytosol. (S)-Lactate:ferricytochrome-c 2-oxidoreductase (EC 1.1.2.3), encoded by a039c1ac15b3f4bc5cf1db8a5f1cc0fd_1832.
- H2O + Acetylphosphate -> Phosphate + Acetate + H+ in the cytosol. Acetyl phosphate phosphohydrolase (EC 3.6.1.7), encoded by a039c1ac15b3f4bc5cf1db8a5f1cc0fd_5785.
- NADP + L-Malate -> NADPH + CO2 + Pyruvate in the cytosol. (S)-Malate:NADP+ oxidoreductase(oxaloacetate-decarboxylating) (EC 1.1.1.40), encoded by a039c1ac15b3f4bc5cf1db8a5f1cc0fd_1596.
- (R)-S-Lactoylglutathione <-> GSH + 2-Oxopropanal in the cytosol. (R)-S-Lactoylglutathione methylglyoxal-lyase (isomerizing) (EC 4.4.1.5), encoded by a039c1ac15b3f4bc5cf1db8a5f1cc0fd_1712 or a039c1ac15b3f4bc5cf1db8a5f1cc0fd_1636.